De Novo Triacylglycerol Biosynthesis TG(22:4(7Z,10Z,13Z,16Z)/15:0/18:3(9Z,12Z,15Z)) (PW159137)

Organism: Bos taurus
Category: Metabolic
Propagated by homology from PW026104

Reactions among these elements
1. Dihydroxyacetone phosphate + NADH => Glycerol 3-phosphate + NAD; enzyme: Glycerol-3-phosphate dehydrogenase [NAD(+)], cytoplasmic (GPD1)
2. Adrenoyl-CoA + Glycerol 3-phosphate => Coenzyme A + LysoPA(22:4(7Z,10Z,13Z,16Z)/0:0); enzyme: Glycerol-3-phosphate acyltransferase (GNPAT)
3. LysoPA(22:4(7Z,10Z,13Z,16Z)/0:0) + Pentadecanoyl-CoA => Coenzyme A + PA(22:4(7Z,10Z,13Z,16Z)/15:0); enzyme: 1-Acyl-sn-glycerol-3-phosphate acyltransferase
4. PA(22:4(7Z,10Z,13Z,16Z)/15:0) + Water => DG(22:4(7Z,10Z,13Z,16Z)/15:0/0:0) + Phosphate; enzyme: Phosphatidate phosphatase
5. DG(22:4(7Z,10Z,13Z,16Z)/15:0/0:0) + α-Linolenoyl-CoA => TG(22:4(7Z,10Z,13Z,16Z)/15:0/18:3(9Z,12Z,15Z)) + Coenzyme A; enzyme: Diacylglycerol O-acyltransferase

Proteins
Glycerol-3-phosphate dehydrogenase [NAD(+)], cytoplasmic (GPD1, Q5EA88)

Metabolites
Adrenoyl-CoA; Coenzyme A; DG(22:4(7Z,10Z,13Z,16Z)/15:0/0:0); Dihydroxyacetone phosphate; Glycerol 3-phosphate; Hydrogen Ion; LysoPA(22:4(7Z,10Z,13Z,16Z)/0:0); NAD; NADH; PA(22:4(7Z,10Z,13Z,16Z)/15:0); Pentadecanoyl-CoA; Phosphate; TG(22:4(7Z,10Z,13Z,16Z)/15:0/18:3(9Z,12Z,15Z)); Water; α-Linolenoyl-CoA

Description
A triglyceride (TG, triacylglycerol, TAG, or triacylglyceride) is an ester derived from glycerol and three fatty acids. Triglycerides are the main constituents of body fat in humans and other animals, as well as vegetable fat. They are also present in the blood to enable the bidirectional transference of adipose fat and blood glucose from the liver, and are a major component of human skin oils. (Wikipedia) De novo biosynthesis of triglycerides is also known as the phosphatidic acid pathway, and it is mainly associated with the liver and adipose tissue. All membrane-localized enzymes are coloured dark green in the image. First, dihydroxyacetone phosphate (or glycerone phosphate) from glycolysis is used by the cytosolic enzyme glycerol-3-phosphate dehydrogenase [NAD(+)] to synthesize sn-glycerol 3-phosphate. Second, the mitochondrial outer membrane enzyme glycerol-3-phosphate acyltransferase esterifies an acyl-group to the sn-1 position of sn-glycerol 3-phosphate to form 1-acyl-sn-glycerol 3-phosphate (lysophosphatidic acid or LPA). The next three steps are localized to the endoplasmic reticulum membrane. The enzyme 1-acyl-sn-glycerol-3-phosphate acyltransferase converts LPA into phosphatidic acid (1,2-diacyl-sn-glycerol 3-phosphate) by esterifying an acyl-group to the sn-2 position of the glycerol backbone. Next, magnesium-dependent phosphatidate phosphatase catalyzes the conversion of phosphatidic acid into diacylglycerol. Last, the enzyme diacylglycerol O-acyltransferase synthesizes triacylglycerol from diacylglycerol and a fatty acyl-CoA.